# De Novo Triacylglycerol Biosynthesis TG(16:0/18:1(11Z)/22:6(4Z,7Z,10Z,13Z,16Z,19Z)) (SMP0065217, PW066227)

Organism: Mus musculus
Category: Metabolic

## Summary
A triglyceride (TG, triacylglycerol, TAG, or triacylglyceride) is an ester derived from glycerol and three fatty acids. Triglycerides are the main constituents of body fat in humans and other animals, as well as vegetable fat. They are also present in the blood to enable the bidirectional transference of adipose fat and blood glucose from the liver, and are a major component of human skin oils (Wikipedia). De novo biosynthesis of triglycerides is also known as the phosphatidic acid pathway, and it is mainly associated with the liver and adipose tissue. All membrane-localized enzymes are coloured dark green in the image. First, dihydroxyacetone phosphate (or glycerone phosphate) from glycolysis is used by the cytosolic enzyme glycerol-3-phosphate dehydrogenase [NAD(+)] to synthesize sn-glycerol 3-phosphate. Second, the mitochondrial outer membrane enzyme glycerol-3-phosphate acyltransferase esterifies an acyl-group to the sn-1 position of sn-glycerol 3-phosphate to form 1-acyl-sn-glycerol 3-phosphate (lysophosphatidic acid or LPA). The next three steps are localized to the endoplasmic reticulum membrane. The enzyme 1-acyl-sn-glycerol-3-phosphate acyltransferase converts LPA into phosphatidic acid (1,2-diacyl-sn-glycerol 3-phosphate) by esterifying an acyl-group to the sn-2 position of the glycerol backbone. Next, magnesium-dependent phosphatidate phosphatase catalyzes the conversion of phosphatidic acid into diacylglycerol. Last, the enzyme diacylglycerol O-acyltransferase synthesizes triacylglycerol from diacylglycerol and a fatty acyl-CoA.

## Reactions and transport
1. NADH + Dihydroxyacetone phosphate + Hydrogen Ion => NAD + Glycerol 3-phosphate; catalysed by Glycerol-3-phosphate dehydrogenase [NAD(+)], cytoplasmic (Gpd1)
2. Palmityl-CoA + Glycerol 3-phosphate => Coenzyme A + LPA(16:0/0:0); catalysed by Glycerol-3-phosphate acyltransferase 1, mitochondrial (Gpam)
3. Transport: LPA(16:0/0:0) [Mitochondrial Outer Membrane] => LPA(16:0/0:0) [Endoplasmic Reticulum Membrane]
4. LPA(16:0/0:0) + cis-Vaccenoyl-CoA => Coenzyme A + PA(16:0/18:1(11Z)); catalysed by 1-acyl-sn-glycerol-3-phosphate acyltransferase beta (Agpat2)
5. Water + PA(16:0/18:1(11Z)) => DG(16:0/18:1(11Z)/0:0) + Phosphate; catalysed by Phosphatidate phosphatase LPIN1 (Lpin1)
6. Docosahexaenoyl-CoA + DG(16:0/18:1(11Z)/0:0) => Coenzyme A + TG(16:0/18:1(11Z)/22:6(4Z,7Z,10Z,13Z,16Z,19Z)); catalysed by Diacylglycerol O-acyltransferase 1 (Dgat1)

## Linked pathways
Glycolysis via Dihydroxyacetone phosphate

## Proteins
Diacylglycerol O-acyltransferase 1 (Dgat1, Q9Z2A7); Glycerol-3-phosphate acyltransferase 1, mitochondrial (Gpam, Q61586); Phosphatidate phosphatase LPIN1 (Lpin1, Q91ZP3); 1-acyl-sn-glycerol-3-phosphate acyltransferase beta (Agpat2, Q8K3K7); Glycerol-3-phosphate dehydrogenase [NAD(+)], cytoplasmic (Gpd1, P13707)

## Metabolites
Coenzyme A; DG(16:0/18:1(11Z)/0:0); Dihydroxyacetone phosphate; Docosahexaenoyl-CoA; Glycerol 3-phosphate; Hydrogen Ion; LPA(16:0/0:0); NAD; NADH; PA(16:0/18:1(11Z)); Palmityl-CoA; Phosphate; TG(16:0/18:1(11Z)/22:6(4Z,7Z,10Z,13Z,16Z,19Z)); Water; cis-Vaccenoyl-CoA